One subsystem of P3_F11 (Mvgnu/glyclact), a genome-scale metabolic model of an organism or community that the file does not name: 13 reactions and 1 gene.
The model file names no subsystems; reactions are grouped by the subsystem or pathway that their identifiers have in BiGG, VMH, KEGG or MetaCyc, so a group may be only a fragment of its pathway.

1. Aminopeptidase  Ala His
   L alaninylhistidine + H2O -> L-Alanine + L-Histidine  (cytosol)
   Genes: GDKLPKPP_01699

2. Aminopeptidase  Ala Leu
   L alaninylleucine + H2O -> L-Alanine + L-Leucine  (cytosol)
   Genes: GDKLPKPP_01699

3. Hydrolysis of Leucylleucine in the small intestine for cellular uptake, EC 3.4.13
   H2O + Leucylleucine <-> 2 L-Leucine  (cytosol)
   Genes: GDKLPKPP_01699
   MetaNetX MNXR101050

4. Aminopeptidase  Ala Thr
   L alaninylthreonine + H2O -> L-Alanine + L-Threonine  (cytosol)
   Genes: GDKLPKPP_01699

5. Aminopeptidase  Ala Trp
   L alaninyltryptophan + H2O -> L-Alanine + L-Tryptophan  (cytosol)
   Genes: GDKLPKPP_01699

6. Aminopeptidase  Gly Gln
   L glycinylglutamine + H2O -> L-Glutamine + Glycine  (cytosol)
   Genes: GDKLPKPP_01699

7. Aminopeptidase  Gly Glu
   L glycinylglutamate + H2O -> L-Glutamate + Glycine  (cytosol)
   Genes: GDKLPKPP_01699

8. Aminopeptidase  Gly Met
   L Glycinylmethionine + H2O -> Glycine + L-Methionine  (cytosol)
   Genes: GDKLPKPP_01699

9. Aminopeptidase  Gly Ser
   L glycinylserine + H2O -> Glycine + L-Serine  (cytosol)
   Genes: GDKLPKPP_01699

10. Aminopeptidase  His Gly
   H2O + L histidinylglycine -> Glycine + L-Histidine  (cytosol)
   Genes: GDKLPKPP_01699

11. Aminopeptidase  His His
   H2O + L histidinylhistidine -> 2 L-Histidine  (cytosol)
   Genes: GDKLPKPP_01699

12. Hydrolysis of glycylycine for uptake
   Glycylglycine + H2O -> 2 Glycine  (cytosol)
   Genes: GDKLPKPP_01699
   MetaNetX MNXR100345

13. Hydrolysis of glycylphenylalanine, EC 3.4.11.2
   Glycylphenylalanine + H2O -> Glycine + L-Phenylalanine  (cytosol)
   Genes: GDKLPKPP_01699
   MetaNetX MNXR143145

Subsystem: Alternate Carbon and Nitrogen source, Dipeptide Metabolism